Phenylalanine metabolism in an organism or community that the file does not name
Subsystem of iCHO3K_cho_generic_unblocked (LewisLabUCSD/iCHO3K), a genome-scale metabolic model of an organism or community that the file does not name. It holds 21 reactions and 32 genes.
The model file names no subsystems; reactions are grouped by the subsystem or pathway that their identifiers have in BiGG, VMH, KEGG or MetaCyc, so a group may be only a fragment of its pathway.

reaction | equation | compartment | EC | gene rule | PMID
L-Tyrosine, Tetrahydrobiopterin:Oxygen Oxidoreductase (3-Hydroxylating) | o2 + tetrahydrobiopterin + l-tyrosine → 3,4-dihydroxy-l-phenylalanine; L-Dopa + 6,7-dihydrobiopterin + h2o | cytosol | - | 100760127 | -
L-Tyrosine:Oxygen Oxidoreductase | hydrogen peroxide + l-tyrosine → 3,4-dihydroxy-l-phenylalanine; L-Dopa + h2o | cytosol | - | 100752294 | -
L-Metanephrine:Oxygen Oxidoreductase (Deaminating) (Flavin-Containing) | h2o + metanephrine + o2 → 3-methoxy-4-hydroxyphenylglycolaldehyde + hydrogen peroxide + methylamine | cytosol | - | 100759648 or 100760815 | -
Catechol O-Methyltransferase | 3,4-dihydroxymandelate + s-adenosyl-l-methionine ⇌ 3-methoxy-4-hydroxymandelate + s-adenosyl-l-homocysteine + proton | cytosol | - | 100770626 or 100751123 | -
Thyroxine 5'-Deiodinase | 3,3-diiodo-l-thyronine + iodide + nicotinamide adenine dinucleotide phosphate ⇌ nicotinamide adenine dinucleotide phosphate - reduced + triiodothyronine | cytosol | - | 100753739 or 100774757 or 100765192 | -
L-Thyroxine Iodohydrolase (Reducing) | iodide + nicotinamide adenine dinucleotide phosphate + triiodothyronine ⇌ nicotinamide adenine dinucleotide phosphate - reduced + l-thyroxine | cytosol | - | 100753739 or 100774757 or 100765192 | -
Thyroxine 5'-Deiodinase | 3,3-diiodo-l-thyronine + iodide + nicotinamide adenine dinucleotide phosphate ⇌ reverse-triiodthyronine + nicotinamide adenine dinucleotide phosphate - reduced | cytosol | - | 100774757 or 100765192 | -
HMR 6838 | reverse-triiodthyronine + 3'-phosphoadenosine 5'-phosphosulfate; (2r,3s,4r,5r)-5-(6-amino-9h-purin-9-yl)-4-hydroxy-2-({[(sulfonatooxy)phosphinato]oxy}methyl)oxolan-3-yl phosphate → proton + adenosine 3',5'-bismonophosphate + triiodothyronine sulfate | cytosol | - | 100764411 or 100759668 or 100753375 | -
Steryl-Sulfatase - Reverse-triiodthyronine | h2o + triiodothyronine sulfate → reverse-triiodthyronine + proton + sulfate | cytosol | - | 113838854 | -
HMR 6844 | 3,5-diiodo-l-thyronine + 3'-phosphoadenosine 5'-phosphosulfate; (2r,3s,4r,5r)-5-(6-amino-9h-purin-9-yl)-4-hydroxy-2-({[(sulfonatooxy)phosphinato]oxy}methyl)oxolan-3-yl phosphate → 3,5-diiodo-l-thyronine 4-o-sulfate + proton + adenosine 3',5'-bismonophosphate | cytosol | - | 100764411 or 100759668 or 100753375 | -
HMR 6850 | 3'-monoiodo-l-thyronine + 3'-phosphoadenosine 5'-phosphosulfate; (2r,3s,4r,5r)-5-(6-amino-9h-purin-9-yl)-4-hydroxy-2-({[(sulfonatooxy)phosphinato]oxy}methyl)oxolan-3-yl phosphate → 3'-monoiodo-l-thyronine 4'-o-sulfate + proton + adenosine 3',5'-bismonophosphate | cytosol | - | 100764411 or 100759668 or 100753375 | -
L-Tyrosine, L-Dopa:Oxygen Oxidoreductase | o2 + l-tyrosine → l-dopaquinone + h2o | cytosol | - | 100752294 | -
L-Phenylalanine:Oxygen Oxidoreductase (Decarboxylating) | o2 + l-phenylalanine → 2-phenylacetamide + co2 + h2o | cytosol | - | - | -
2-Phenylacetamide Amidohydrolase | 2-phenylacetamide + h2o → ammonium + phenylacetic acid | cytosol | - | 100771171 | -
Phenylacetyl-CoA:L-glutamine alpha-N-phenylacetyltransferase | l-glutamine + phenylacetyl-coa → coenzyme a + alpha-n-phenylacetyl-l-glutamine | cytosol | 2.3.1.14 | 100774725 | -
L-Phenylalanine oxidase | h2o + o2 + l-phenylalanine → hydrogen peroxide + ammonium + phenylpyruvate | cytosol | 1.4.3.2 | 100753207 or 100773063 | -
Phenylpyruvate:oxygen oxidoreductase (hydroxylating,decarboxylating) | o2 + phenylpyruvate → 2-hydroxyphenylacetate + co2 | cytosol | 1.13.11.27 | 100768220 or 100752686 | -
phenylalanine transaminase (m) | 2-oxoglutarate + l-phenylalanine ⇌ l-glutamate(1-) + phenylpyruvate | mitochondrion | 2.6.1.1, 2.6.1.5, 2.6.1.57 | 100754678 or 100762838 | -
L-Phenylalanine carboxy-lyase | proton + l-phenylalanine → co2 + phenethylamine | cytosol | 4.1.1.28, 4.1.1.53 | 100761742 | -
Phenethylamine oxidase | h2o + o2 + phenethylamine → hydrogen peroxide + ammonium + phenylacetaldehyde | cytosol | 1.4.3.21, 1.4.3.22, 1.4.3.4 | 100762635 or 100760815 or 100763954 or 100759648 or 100762635 or 100771382 or 100762926 | -
aldehyde dehydrogenase (phenylacetaldehyde, NADP) | h2o + nicotinamide adenine dinucleotide phosphate + phenylacetaldehyde → 2 proton + nicotinamide adenine dinucleotide phosphate - reduced + phenylacetic acid | cytosol | 1.2.1.19, 1.2.1.5 | 100768227 or 100755596 or 100757658 or 100757371 or 100763332 or 100756470 | -

Genes: 100768227, 100755596, 100757658, 100757371, 100763332, 100756470, 100760127, 100752294, 100759648, 100760815, 100770626, 100751123, 100753739, 100774757, 100765192, 100764411, 100759668, 100753375, 113838854, 100771171, 100762635, 100763954, 100771382, 100762926, 100774725, 100753207, 100773063, 100754678, 100762838, 100761742, 100768220, 100752686